Bacteroides_thetaiotaomicron_VPI-5482_SEED_model (mikacashman/CallingApp): genome-scale metabolic model of Bacteroides thetaiotaomicron
File m127.GF.sbml in the GitHub repository mikacashman/CallingApp.

The model has 986 reactions, 1009 metabolites and 723 genes. Metabolites by compartment: cytosol_0 907, extracellular_0 102.
The model file names no subsystems; reactions are grouped by the subsystem or pathway that their identifiers have in BiGG, VMH, KEGG or MetaCyc, so a group may be only a fragment of its pathway.

Subsystems (reactions, genes):
- Reactions with no subsystem: 299, 235
- Transport: 60, 65
- Purine metabolism: 57, 35
- Exchange and demand reactions: 54, 0
- Pyrimidine metabolism: 43, 36
- Fatty acid biosynthesis: 31, 16
- Phenylalanine, tyrosine and tryptophan biosynthesis: 19, 17
- Arginine and proline metabolism: 19, 14
- Glycine, serine and threonine metabolism: 18, 20
- Lipopolysaccharide biosynthesis: 18, 10
- Alanine, aspartate and glutamate metabolism: 17, 24
- Porphyrin and chlorophyll metabolism: 17, 3
- Ubiquinone and other terpenoid-quinone biosynthesis: 15, 9
- Glycolysis / Gluconeogenesis: 15, 22
- Pentose and glucuronate interconversions: 14, 18
- Histidine metabolism: 14, 14
- Terpenoid backbone biosynthesis: 13, 11
- Folate biosynthesis: 13, 10
- Pentose phosphate pathway: 13, 17
- Vitamin B6 metabolism: 12, 7
- Nicotinate and nicotinamide metabolism: 12, 12
- Amino sugar and nucleotide sugar metabolism: 12, 31
- Cysteine and methionine metabolism: 11, 9
- Pantothenate and CoA biosynthesis: 11, 8
- Citrate cycle (TCA cycle): 9, 9
- Valine, leucine and isoleucine biosynthesis: 9, 6
- Fructose and mannose metabolism: 9, 10
- One carbon pool by folate: 9, 6
- Riboflavin metabolism: 9, 4
- Lysine biosynthesis: 8, 8
- Starch and sucrose metabolism: 8, 18
- Pyruvate metabolism: 7, 10
- Galactose metabolism: 7, 10
- Streptomycin biosynthesis: 6, 21
- Thiamine metabolism: 6, 7
- Peptidoglycan biosynthesis: 6, 4
- Propanoate metabolism: 6, 10
- Valine, leucine and isoleucine degradation: 5, 4
- Glycerophospholipid metabolism: 4, 5
- Glyoxylate and dicarboxylate metabolism: 4, 4
- Biotin metabolism: 4, 4
- D-Glutamine and D-glutamate metabolism: 3, 3
- Methane metabolism: 3, 7
- Nitrogen metabolism: 3, 2
- Taurine and hypotaurine metabolism: 2, 2
- Lysine degradation: 2, 1
- superpathway of chorismate metabolism: 2, 3
- beta-Alanine metabolism: 2, 2
- Glycerolipid metabolism: 2, 2
- Butanoate metabolism: 2, 6
- Glutathione metabolism: 2, 4
- Carbon fixation in photosynthetic organisms: 2, 4
- long-chain fatty acid activation: 2, 5
- aerobic respiration I (cytochrome c): 2, 3
- D-Alanine metabolism: 2, 1
- Lipid A-core biosynthesis (E. coli K-12): 2, 0
- Benzoate degradation: 1, 2
- Lipoic acid metabolism: 1, 1
- pentose phosphate pathway (oxidative branch) I: 1, 1
- superoxide radicals degradation: 1, 1
- Aminobenzoate degradation: 1, 2
- ophiobolin F biosynthesis: 1, 1
- superpathway of (Kdo)2-lipid A biosynthesis: 1, 1
- ATP biosynthesis: 1, 8
- sedoheptulose bisphosphate bypass: 1, 3
- superpathway of methylglyoxal degradation: 1, 1
- Butirosin and neomycin biosynthesis: 1, 1
- Tryptophan metabolism: 1, 1
- pyruvate to cytochrome bo oxidase electron transfer: 1, 1
- superpathway of purine nucleotides de novo biosynthesis II: 1, 1
- Phosphonate and phosphinate metabolism: 1, 1
- L-lysine biosynthesis I: 1, 1
- superpathway of histidine, purine, and pyrimidine biosynthesis: 1, 3
- Phenylalanine metabolism: 1, 2
- enterobacterial common antigen biosynthesis: 1, 2
- choline-O-sulfate degradation: 1, 3
- rubber biosynthesis: 1, 1
- Carbon fixation pathways in prokaryotes: 1, 2
- acetoin degradation: 1, 2
- aminopropanol phosphate biosynthesis II: 1, 0
- Tropane, piperidine and pyridine alkaloid biosynthesis: 1, 0
- L-leucine degradation I: 1, 0
- L-isoleucine degradation I: 1, 0
- superpathway of phospholipid biosynthesis I (bacteria): 1, 0
- Toluene degradation: 1, 0
- trehalose biosynthesis I: 1, 0

Biomass reaction GramNegativeBiomass auto biomass: 0.010648 Dianteisoheptadecanoylphosphatidylglycerol + 0.00309647 FAD + 0.00309647 2-Demethylmenaquinone 8 + 0.241799 L-Isoleucine + 0.50987 Glycine + 0.010648 Diisoheptadecanoylphosphatidylethanolamine + 0.00309647 NADP + 0.427934 L-Alanine + Protein biosynthesis + 0.0761465 L-Cysteine + 0.010648 Diisoheptadecanoylphosphatidylglycerol + 0.00309647 Zn2+ + 0.0250106 core oligosaccharide lipid A + 35.5403 H2O + 0.127801 L-Methionine + 0.154519 L-Phenylalanine + 0.0137266 dGTP + 0.0250106 Peptidoglycan polymer (n subunits) + 0.120677 L-Tyrosine + 0.00309647 CoA + 0.010648 Dianteisoheptadecanoylphosphatidylethanolamine + 0.00309647 Siroheme + 0.135407 GTP + 0.00309647 Cl- + 0.00309647 5-Methyltetrahydrofolate + 0.184355 L-Proline + 0.0908319 UTP + 0.00309647 Tetrahydrofolate + 0.00309647 Cu2+ + 0.352233 L-Valine + 0.010648 Stearoylcardiolipin (B. subtilis) + 0.00309647 10-Formyltetrahydrofolate + 0.375389 L-Leucine + 0.00309647 Spermidine + 0.00309647 Mn2+ + 0.00309647 Mg + 0.200831 L-Aspartate + 0.211073 L-Threonine + 0.285438 L-Lysine + 0.00309647 Putrescine + 0.00309647 Sulfate + 0.010648 Phosphatidylglycerol dioctadecanoyl + 0.010648 Isoheptadecanoylcardiolipin (B. subtilis) + 0.0792636 L-Histidine + 0.0472019 L-Tryptophan + RNA transcription + 0.00309647 TPP + 0.200831 L-Asparagine + 0.0250106 Bactoprenyl diphosphate + 0.179456 L-Serine + 0.219088 L-Glutamine + DNA replication + 0.00309647 Riboflavin + 0.00309647 Ca2+ + 0.0137266 dCTP + 0.00309647 Fe2+ + 0.010648 Anteisoheptadecanoylcardiolipin (B. subtilis) + 0.00309647 GSH + 0.00309647 Pyridoxal phosphate + 0.00309647 NAD + 0.00309647 Calomide + 0.00309647 Menaquinone 8 + 0.0183171 TTP + 0.00309647 Co2+ + 0.00309647 K+ + 0.0183171 dATP + 0.00309647 Ubiquinone-8 + 40.1102 ATP + 0.00309647 fe3 + 0.00309647 ACP + 0.00309647 S-Adenosyl-L-methionine + 0.0841036 CTP + 0.010648 phosphatidylethanolamine dioctadecanoyl + 0.246697 L-Arginine + 0.00309647 Heme + 0.219088 L-Glutamate => 40 ADP + 0.0250106 Peptidoglycan polymer (n-1 subunits) + 0.00309647 Dimethylbenzimidazole + 40 H+ + 0.00309647 Cobinamide + 0.00309647 apo-ACP + Biomass + 0.484606 PPi + 39.9969 Phosphate